Purine catabolism in Bacteroides coprocola M16, DSM 17136
Subsystem of AGORA 1.03 Bacteroides coprocola M16, DSM 17136, a genome-scale metabolic model of Bacteroides coprocola M16, DSM 17136. It holds 11 reactions and 7 genes.

reaction | equation | compartment | EC | gene rule | PMID
5aizc decarboxylase | 5-amino-1-(5-phospho-D-ribosyl)imidazole-4-carboxylate + H+ -> 5-amino-1-(5-phospho-D-ribosyl)imidazole + CO2 | cytosol | - | 470145.6.peg.2848 | -
R06605 (unclear reaction, KEGG) | 5-Hydroxy-2-oxo-4-ureido-2,5-dihydro-1H-imidazole-5-carboxylate + H+ -> (R)-Allantoin + CO2 | cytosol | - | - | -
2-oxo-4-hydroxy-4-carboxy-5-ureidoimidazoline decarboxylase | 5-Hydroxy-2-oxo-4-ureido-2,5-dihydro-1H-imidazole-5-carboxylate + H+ -> Allantoin + CO2 | cytosol | - | - | -
RE3352C | 5-Hydroxyisourate + H2O <-> Allantoin + CO2 | cytosol | - | - | -
5-Nucleotidase (IMP) | H2O + IMP -> Inosine + phosphate | cytosol | 3.1.3.5, 3.1.3.99 | 470145.6.peg.1599 or (470145.6.peg.47 and 470145.6.peg.48) | -
Purine-Nucleoside Phosphorylase (Inosine) | Inosine + phosphate <-> Hypoxanthine + alpha-D-Ribose 1-phosphate | cytosol | 2.4.2.1, 2.4.2.15 | 470145.6.peg.154 or 470145.6.peg.1662 | -
Purine-Nucleoside Phosphorylase (Deoxyinosine) | Deoxyinosine + phosphate <-> 2-Deoxy-D-ribose 1-phosphate + Hypoxanthine | cytosol | 2.4.2.1, 2.4.2.4 | 470145.6.peg.154 or 470145.6.peg.1662 | -
Purine-Nucleoside Phosphorylase (Deoxyadenosine) | 2-deoxyadenosine + phosphate <-> 2-Deoxy-D-ribose 1-phosphate + Adenine | cytosol | 2.4.2.1 | 470145.6.peg.154 or 470145.6.peg.1662 | -
Purine-Nucleoside Phosphorylase (Deoxyguanosine) | Deoxyguanosine + phosphate <-> 2-Deoxy-D-ribose 1-phosphate + Guanine | cytosol | 2.4.2.1, 2.4.2.4 | 470145.6.peg.154 or 470145.6.peg.1662 | -
Purine-Nucleoside Phosphorylase (Guanosine) | Guanosine + phosphate <-> Guanine + alpha-D-Ribose 1-phosphate | cytosol | 2.4.2.1, 2.4.2.15 | 470145.6.peg.154 or 470145.6.peg.1662 | -
xanthine phosphoribosyltransferase | 5-Phospho-alpha-D-ribose 1-diphosphate + Xanthine -> Diphosphate + Xanthosine 5-phosphate | cytosol | 2.4.2.22, 2.4.2.8 | 470145.6.peg.3271 | -

Genes: 470145.6.peg.2848, 470145.6.peg.1599, 470145.6.peg.47, 470145.6.peg.48, 470145.6.peg.154, 470145.6.peg.1662, 470145.6.peg.3271